Nicotinate and nicotinamide metabolism in Lactiplantibacillus plantarum
Subsystem of Lactobacillus plantarum strain RI-203 (Tjmoutinho/Lactobacillus), a genome-scale metabolic model of Lactiplantibacillus plantarum. It holds 8 reactions and 9 genes.
The model file names no subsystems; reactions are grouped by the subsystem or pathway that their identifiers have in BiGG, VMH, KEGG or MetaCyc, so a group may be only a fragment of its pathway.

reaction | equation | compartment | EC | gene rule | PMID
Nicotinamide amidohydrolase | H2O + Nicotinamide -> NH3 + Niacin | cytosol | 3.5.1.19, 3.5.1.4 | 1590_._623_._peg_._2537 | -
Nicotinate D-ribonucleotide:diphosphate phosphoribosyltransferase | PPi + Nicotinate ribonucleotide <-> PRPP + Niacin | cytosol | 2.4.2.11 | 1590_._623_._peg_._13 or 1590_._623_._peg_._3048 | -
Nicotinate-nucleotide:pyrophosphate phosphoribosyltransferase (carboxylating) | H+ + PRPP + Quinolinate -> CO2 + PPi + Nicotinate ribonucleotide | cytosol | 2.4.2.19 | 1590_._623_._peg_._464 | -
ATP:nicotinamide-nucleotide adenylyltransferase | ATP + Nicotinate ribonucleotide <-> PPi + Deamido-NAD | cytosol | 2.7.7.1, 2.7.7.18 | 1590_._623_._peg_._2784 or 1590_._623_._peg_._2784 | -
deamido-NAD+:ammonia ligase (AMP-forming) | ATP + NH3 + Deamido-NAD -> NAD + PPi + AMP + 2 H+ | cytosol | 6.3.1.5, 6.3.5.1 | 1590_._623_._peg_._14 | -
ATP:N-ribosylnicotinamide 5'-phosphotransferase | ATP + N-Ribosylnicotinamide <-> ADP + H+ + Nicotinamide ribonucleotide | cytosol | 2.7.1.22 | 1590_._623_._peg_._1047 or 1590_._623_._peg_._217 | -
ATP:nicotinamide-nucleotide adenylyltransferase | ATP + Nicotinamide ribonucleotide <-> NAD + PPi | cytosol | 2.7.7.1, 2.7.7.18 | 1590_._623_._peg_._2784 | -
ATP:NAD+ 2'-phosphotransferase | ATP + NAD <-> NADP + ADP + H+ | cytosol | 2.7.1.23 | 1590_._623_._peg_._1808 | -